A KEGG organism pathway
Organism: Vibrio cholerae O1 2010EL-1786 (Prokaryotes > Bacteria > other Gammaproteobacteria > Vibrio)
The steps and any description are KEGG's general ones. This genome's genes are matched to them by orthology.
Only part of this genome's gene assignments is listed here. (part 8 of 8)

Further reactions:
* Phosphatidylglycerophosphate <=> Phosphatidylglycerol. Phosphatidylglycerophosphate + H2O <=> Phosphatidylglycerol + Orthophosphate (R02029, EC 3.1.3.27). Catalysed by phosphatidylglycerophosphatase A: pgpA (Vch1786_I1757); phosphatidylglycerophosphatase B: Vch1786_II0831.
* Cardiolipin <=> Phosphatidylglycerol. 2 Phosphatidylglycerol <=> Cardiolipin + Glycerol (R07390, EC 2.7.8.-). Catalysed by cardiolipin synthase A/B: cls (Vch1786_I1170).
* D-Glucose 6-phosphate <=> D-Fructose 6-phosphate (R00771, EC 5.3.1.9). Catalysed by glucose-6-phosphate isomerase: pgi.
* Lactosylceramide <=> Glucosylceramide. Lactosylceramide + H2O <=> Glucosylceramide + D-Galactose (R03355, EC 3.2.1.23). Catalysed by beta-galactosidase: lacZ.
* Lactosylceramide sulfate <=> Gangliotriaosylceramide-II3 sulfate. Gangliotriaosylceramide-II3 sulfate + H2O <=> Lactosylceramide sulfate + N-Acetyl-D-galactosamine (R12963, EC 3.2.1.52). Catalysed by hexosaminidase: chb-1, chb-2.
* Glutathione <=> Cys-Gly. Glutathione + H2O <=> Cys-Gly + L-Glutamate (R00494, EC 3.4.19.13). Catalysed by gamma-glutamyltranspeptidase / glutathione hydrolase: ggt (Vch1786_I2476).
* Cys-Gly <=> Glycine + L-Cysteine. Cys-Gly + H2O <=> L-Cysteine + Glycine (R00899, EC 3.4.11.1, 3.4.11.2, 3.4.11.23, 3.4.13.-). Catalysed by leucyl aminopeptidase: pepA (Vch1786_I1997); aminopeptidase N: pepN (Vch1786_I0993); dipeptidase D: pepD (Vch1786_I1771); PepB aminopeptidase: Vch1786_I0261.
* Glutathione <=> (5-L-Glutamyl)-L-amino acid. Glutathione + L-Amino acid <=> Cys-Gly + (5-L-Glutamyl)-L-amino acid (R01262, EC 2.3.2.2). Catalysed by gamma-glutamyltranspeptidase / glutathione hydrolase: ggt.
* R-S-Glutathione <=> R-S-Cysteinylglycine. R-S-Glutathione + H2O <=> R-S-Cysteinylglycine + L-Glutamate (R03916, EC 2.3.2.2). Catalysed by gamma-glutamyltranspeptidase / glutathione hydrolase: ggt.
* R-S-Cysteinylglycine <=> S-Substituted L-cysteine. R-S-Cysteinylglycine + H2O <=> S-Substituted L-cysteine + Glycine (R04951, EC 3.4.11.1, 3.4.11.2, 3.4.11.23, 3.4.13.-). Catalysed by leucyl aminopeptidase: pepA; aminopeptidase N: pepN; dipeptidase D: pepD; PepB aminopeptidase: Vch1786_I0261.
* Glutathione disulfide <=> Glutathione. 2 Glutathione + NADP+ <=> Glutathione disulfide + NADPH + H+ (R00115, EC 1.8.1.7). Catalysed by glutathione reductase (NADPH): Vch1786_I2469.
* Glutathione disulfide <=> Glutathione. 2 Glutathione + ROOH <=> Glutathione disulfide + H2O + ROH (R12578, EC 1.11.1.27). Catalysed by glutathione-dependent peroxiredoxin: Vch1786_I2132; glutaredoxin/glutathione-dependent peroxiredoxin: Vch1786_I0852.
* 4-Hydroxy-2-oxoglutarate <=> Glyoxylate. 4-Hydroxy-2-oxoglutarate <=> Pyruvate + Glyoxylate (R00470, EC 4.1.3.42). Catalysed by 2-dehydro-3-deoxyphosphogluconate aldolase / (4S)-4-hydroxy-2-oxoglutarate aldolase: Vch1786_I2570.
* L-Asparagine <=> L-Aspartate. L-Asparagine + H2O <=> L-Aspartate + Ammonia (R00485, EC 3.5.1.1). Catalysed by L-asparaginase: ansA (Vch1786_I1486); L-asparaginase / beta-aspartyl-peptidase: Vch1786_I2098.
* L-Asparagine <=> L-Aspartate. ATP + L-Aspartate + L-Glutamine + H2O <=> AMP + Diphosphate + L-Asparagine + L-Glutamate (R00578, EC 6.3.5.4). Catalysed by asparagine synthase (glutamine-hydrolysing): asnB (Vch1786_I0496).
* ITP <=> IMP. ITP + H2O <=> IMP + Diphosphate (R00720, EC 3.6.1.66). Catalysed by XTP/dITP diphosphohydrolase: Vch1786_I2777; nucleoside triphosphate diphosphatase: mazG.
* ITP <=> IDP. ATP + IDP <=> ADP + ITP (R00722, EC 2.7.4.6). Catalysed by nucleoside-diphosphate kinase: ndk.
* Ethanol <=> Acetaldehyde. Ethanol + NAD+ <=> Acetaldehyde + NADH + H+ (R00754, EC 1.1.1.1). Catalysed by acetaldehyde dehydrogenase / alcohol dehydrogenase: adhE.
* D-Ribose <=> D-Ribose 5-phosphate. ATP + D-Ribose <=> ADP + D-Ribose 5-phosphate (R01051, EC 2.7.1.15). Catalysed by ribokinase: rbsK (Vch1786_II0924).
* ADP-ribose <=> D-Ribose 5-phosphate. ADP-ribose + H2O <=> AMP + D-Ribose 5-phosphate (R01054, EC 3.6.1.13, 3.6.1.-). Catalysed by ADP-ribose diphosphatase: Vch1786_I1926, Vch1786_II0453; ADP compounds hydrolase: nudE (Vch1786_I2215).
* Butanal <=> Butanoyl-CoA. Butanal + CoA + NAD+ <=> Butanoyl-CoA + NADH + H+ (R01172, EC 1.2.1.10). Catalysed by acetaldehyde dehydrogenase / alcohol dehydrogenase: adhE.
* Cob(I)alamin <=> Cobamide coenzyme. ATP + Cob(I)alamin <=> Triphosphate + Cobamide coenzyme (R01492, EC 2.5.1.17). Catalysed by cob(I)alamin adenosyltransferase: Vch1786_I0544.
* Deoxycytidine <=> dCMP. dCMP + H2O <=> Deoxycytidine + Orthophosphate (R01664, EC 3.1.3.5, 3.1.3.89, 3.1.3.-). Catalysed by 5'-nucleotidase: Vch1786_II0234; 5'/3'-nucleotidase: surE; 5'-deoxynucleotidase: Vch1786_I1470; pyrimidine 5'-nucleotidase: Vch1786_II0293; 5'-nucleotidase / UDP-sugar diphosphatase: ushA.
* Pyridoxal <=> Pyridoxamine. Pyridoxamine + H2O + Oxygen <=> Pyridoxal + Ammonia + Hydrogen peroxide (R01710, EC 1.4.3.5). Catalysed by pyridoxamine 5'-phosphate oxidase: pdxH.
* Pyridoxal <=> Pyridoxine. Pyridoxine + Oxygen <=> Pyridoxal + Hydrogen peroxide (R01711, EC 1.4.3.5). Catalysed by pyridoxamine 5'-phosphate oxidase: pdxH.
* (R)-S-Lactoylglutathione <=> (R)-Lactate. (R)-S-Lactoylglutathione + H2O <=> Glutathione + (R)-Lactate (R01736, EC 3.1.2.6). Catalysed by hydroxyacylglutathione hydrolase: Vch1786_I0774, Vch1786_I1730.
* O-Acetyl-L-homoserine <=> L-Homoserine. Acetyl-CoA + L-Homoserine <=> CoA + O-Acetyl-L-homoserine (R01776, EC 2.3.1.31). Catalysed by homoserine O-succinyltransferase/O-acetyltransferase: metA.
* D-Glucosamine <=> D-Glucosamine 6-phosphate. ATP + D-Glucosamine <=> ADP + D-Glucosamine 6-phosphate (R01961, EC 2.7.1.8). Catalysed by glucosamine kinase: Vch1786_I0022.
* O-Acetyl-L-homoserine <=> L-Homocysteine. O-Acetyl-L-homoserine + Thiosulfate + Thioredoxin + H+ <=> L-Homocysteine + Sulfite + Thioredoxin disulfide + Acetate (R02026). Catalysed by cystathionine gamma-synthase: metB.
* Imidazole-4-acetaldehyde <=> Imidazole-4-acetate. Imidazole-4-acetaldehyde + NAD+ + H2O <=> Imidazole-4-acetate + NADH + H+ (R04065, EC 1.2.1.3). Catalysed by aldehyde dehydrogenase (NAD+): Vch1786_I0326.
* D-Mannitol 1-phosphate <=> D-Fructose 6-phosphate. D-Mannitol 1-phosphate + NAD+ <=> D-Fructose 6-phosphate + NADH + H+ (R00758, EC 1.1.1.17). Catalysed by mannitol-1-phosphate 5-dehydrogenase: mtlD (Vch1786_II0731).
* Nicotinamide-beta-riboside <=> Nicotinamide. Nicotinamide-beta-riboside + Orthophosphate <=> Nicotinamide + alpha-D-Ribose 1-phosphate (R02294, EC 2.4.2.1). Catalysed by purine-nucleoside phosphorylase: deoD, Vch1786_II0848.
* Nicotinamide-beta-riboside <=> Nicotinamide D-ribonucleotide. Nicotinamide D-ribonucleotide + H2O <=> Nicotinamide-beta-riboside + Orthophosphate (R02323, EC 3.1.3.5). Catalysed by 5'-nucleotidase: Vch1786_II0234; 5'/3'-nucleotidase: surE; 5'-nucleotidase / UDP-sugar diphosphatase: ushA.
* Nicotinamide D-ribonucleotide <=> NAD+. NAD+ + H2O <=> AMP + Nicotinamide D-ribonucleotide (R00103, EC 3.6.1.22, 3.6.1.9). Catalysed by NAD+ diphosphatase: nudC; nucleoside triphosphate diphosphatase: mazG.
* Nicotinamide D-ribonucleotide <=> NAD+. ATP + Nicotinamide D-ribonucleotide <=> Diphosphate + NAD+ (R00137, EC 2.7.7.18). Catalysed by nicotinate-nucleotide adenylyltransferase: Vch1786_II1001.
* Nicotinamide D-ribonucleotide <=> Nicotinate D-ribonucleotide. Nicotinamide D-ribonucleotide + H2O <=> Nicotinate D-ribonucleotide + Ammonia (R02322, EC 3.5.1.42). Catalysed by nicotinamide-nucleotide amidase: Vch1786_I2848.
* Deoxycytidine <=> Deoxyuridine. Deoxycytidine + H2O <=> Deoxyuridine + Ammonia (R02485, EC 3.5.4.5). Catalysed by cytidine deaminase: cdd.
* Deoxyuridine <=> dUMP. ATP + Deoxyuridine <=> ADP + dUMP (R02099, EC 2.7.1.21). Catalysed by thymidine kinase: tdk.
* Deoxyuridine <=> dUMP. dUMP + H2O <=> Deoxyuridine + Orthophosphate (R02102, EC 3.1.3.5, 3.1.3.89, 3.1.3.-). Catalysed by 5'-nucleotidase: Vch1786_II0234; 5'/3'-nucleotidase: surE; 5'-deoxynucleotidase: Vch1786_I1470; pyrimidine 5'-nucleotidase: Vch1786_II0293; 5'-nucleotidase / UDP-sugar diphosphatase: ushA.
* Deoxyuridine <=> Uracil. Deoxyuridine + Orthophosphate <=> Uracil + 2-Deoxy-D-ribose 1-phosphate (R02484, EC 2.4.2.3, 2.4.2.4, 2.4.2.1). Catalysed by uridine phosphorylase: udp-1, udp-2; thymidine phosphorylase: deoA; purine-nucleoside phosphorylase: deoD, Vch1786_II0848.
* (R)-S-Lactoylglutathione <=> Methylglyoxal. (R)-S-Lactoylglutathione <=> Glutathione + Methylglyoxal (R02530, EC 4.4.1.5). Catalysed by lactoylglutathione lyase: gloA (Vch1786_I0515).
* Mannitol <=> D-Mannitol 1-phosphate. Protein N(pi)-phospho-L-histidine + Mannitol <=> Protein histidine + D-Mannitol 1-phosphate (R02704, EC 2.7.1.197). Catalysed by mannitol PTS system EIICBA or EIICB component: Vch1786_II0730.
* beta-D-Fructose 6-phosphate <=> alpha-D-Glucose 6-phosphate. alpha-D-Glucose 6-phosphate <=> beta-D-Fructose 6-phosphate (R02740, EC 5.3.1.9). Catalysed by glucose-6-phosphate isomerase: pgi.
* 2-Deoxy-D-ribose 1-phosphate <=> 2-Deoxy-D-ribose 5-phosphate (R02749, EC 5.4.2.7). Catalysed by phosphopentomutase: Vch1786_I1838.
* 2-Deoxy-D-ribose 5-phosphate <=> D-Glyceraldehyde 3-phosphate. 2-Deoxy-D-ribose 5-phosphate <=> D-Glyceraldehyde 3-phosphate + Acetaldehyde (R01066, EC 4.1.2.4). Catalysed by deoxyribose-phosphate aldolase: deoC (Vch1786_I1840).
* 2-Deoxy-D-ribose 5-phosphate <=> Deoxyribose. 2-Deoxy-D-ribose 5-phosphate + ADP <=> Deoxyribose + ATP (R02750, EC 2.7.1.15). Catalysed by ribokinase: rbsK.
* 3-Oxoacyl-[acyl-carrier protein] <=> (3R)-3-Hydroxyacyl-[acyl-carrier protein]. (3R)-3-Hydroxyacyl-[acyl-carrier protein] + NADP+ <=> 3-Oxoacyl-[acyl-carrier protein] + NADPH + H+ (R02767, EC 1.1.1.100). Catalysed by 3-oxoacyl-[acyl-carrier protein] reductase: fabG.
* (3R)-3-Hydroxyacyl-[acyl-carrier protein] <=> trans-2,3-Dehydroacyl-[acyl-carrier protein]. (3R)-3-Hydroxyacyl-[acyl-carrier protein] <=> trans-2,3-Dehydroacyl-[acyl-carrier protein] + H2O (R10208, EC 4.2.1.59). Catalysed by 3-hydroxyacyl-[acyl-carrier protein] dehydratase / trans-2-decenoyl-[acyl-carrier protein] isomerase: fabA; 3-hydroxyacyl-[acyl-carrier-protein] dehydratase: fabZ.
* UDP-N-acetylmuramoyl-L-alanine <=> UDP-N-acetylmuramoyl-L-alanyl-D-glutamate. ATP + UDP-N-acetylmuramoyl-L-alanine + D-Glutamate <=> ADP + Orthophosphate + UDP-N-acetylmuramoyl-L-alanyl-D-glutamate (R02783, EC 6.3.2.9). Catalysed by UDP-N-acetylmuramoylalanine--D-glutamate ligase: murD (Vch1786_I1894).
* UDP-N-acetylmuramoyl-L-alanyl-gamma-D-glutamyl-L-lysine <=> UDPMurNAc(oyl-L-Ala-D-gamma-Glu-L-Lys-D-Ala-D-Ala). ATP + UDP-N-acetylmuramoyl-L-alanyl-gamma-D-glutamyl-L-lysine + D-Alanyl-D-alanine <=> ADP + Orthophosphate + UDPMurNAc(oyl-L-Ala-D-gamma-Glu-L-Lys-D-Ala-D-Ala) (R04573, EC 6.3.2.10). Catalysed by UDP-N-acetylmuramoyl-tripeptide--D-alanyl-D-alanine ligase: murF.
* UDPMurNAc(oyl-L-Ala-D-gamma-Glu-L-Lys-D-Ala-D-Ala) <=> MurAc(oyl-L-Ala-D-gamma-Glu-L-Lys-D-Ala-D-Ala)-diphospho-undecaprenol. UDPMurNAc(oyl-L-Ala-D-gamma-Glu-L-Lys-D-Ala-D-Ala) + di-trans,poly-cis-Undecaprenyl phosphate <=> UMP + MurAc(oyl-L-Ala-D-gamma-Glu-L-Lys-D-Ala-D-Ala)-diphospho-undecaprenol (R05629, EC 2.7.8.13). Catalysed by phospho-N-acetylmuramoyl-pentapeptide-transferase: mraY.
* MurAc(oyl-L-Ala-D-gamma-Glu-L-Lys-D-Ala-D-Ala)-diphospho-undecaprenol <=> Undecaprenyl-diphospho-N-acetylmuramoyl-(N-acetylglucosamine)-L-alanyl-gamma-D-glutamyl-L-lysyl-D-alanyl-D-alanine. MurAc(oyl-L-Ala-D-gamma-Glu-L-Lys-D-Ala-D-Ala)-diphospho-undecaprenol + UDP-N-acetyl-alpha-D-glucosamine <=> Undecaprenyl-diphospho-N-acetylmuramoyl-(N-acetylglucosamine)-L-alanyl-gamma-D-glutamyl-L-lysyl-D-alanyl-D-alanine + UDP (R05662, EC 2.4.1.227). Catalysed by UDP-N-acetylglucosamine--N-acetylmuramyl-(pentapeptide) pyrophosphoryl-undecaprenol N-acetylglucosamine transferase: murG.
* XTP <=> Xanthosine 5'-phosphate. XTP + H2O <=> Xanthosine 5'-phosphate + Diphosphate (R02720, EC 3.6.1.66). Catalysed by XTP/dITP diphosphohydrolase: Vch1786_I2777.
* Pantetheine <=> Pantetheine 4'-phosphate. ATP + Pantetheine <=> ADP + Pantetheine 4'-phosphate (R02971, EC 2.7.1.33). Catalysed by type I pantothenate kinase: coaA.
* UDP-N-acetylmuramoyl-L-alanine <=> UDP-N-acetylmuramate. ATP + UDP-N-acetylmuramate + L-Alanine <=> ADP + Orthophosphate + UDP-N-acetylmuramoyl-L-alanine (R03193, EC 6.3.2.8). Catalysed by UDP-N-acetylmuramate--alanine ligase: murC (Vch1786_I1891).
* O-Acetyl-L-homoserine <=> L-Cystathionine. O-Acetyl-L-homoserine + L-Cysteine <=> L-Cystathionine + Acetate (R03217, EC 2.5.1.48). Catalysed by cystathionine gamma-synthase: metB.
* 4-Trimethylammoniobutanal <=> 4-Trimethylammoniobutanoate. 4-Trimethylammoniobutanal + NAD+ + H2O <=> 4-Trimethylammoniobutanoate + NADH + H+ (R03283, EC 1.2.1.3). Catalysed by aldehyde dehydrogenase (NAD+): Vch1786_I0326.
* 2',3'-Cyclic AMP <=> 3'-AMP. 2',3'-Cyclic AMP + H2O <=> 3'-AMP (R03537, EC 3.1.4.16). Catalysed by 2',3'-cyclic-nucleotide 2'-phosphodiesterase / 3'-nucleotidase: Vch1786_I1906, cpdB (Vch1786_I2057).
* 3'-AMP <=> Adenosine. 3'-AMP + H2O <=> Adenosine + Orthophosphate (R01562, EC 3.1.3.6). Catalysed by 2',3'-cyclic-nucleotide 2'-phosphodiesterase / 3'-nucleotidase: Vch1786_I1906, cpdB; 5'/3'-nucleotidase: surE.
* 2',3'-Cyclic UMP <=> 3'-UMP. 2',3'-Cyclic UMP + H2O <=> 3'-UMP (R03538, EC 3.1.4.16). Catalysed by 2',3'-cyclic-nucleotide 2'-phosphodiesterase / 3'-nucleotidase: Vch1786_I1906, cpdB.
* 3'-UMP <=> Uridine. 3'-UMP + H2O <=> Uridine + Orthophosphate (R01877, EC 3.1.3.6). Catalysed by 2',3'-cyclic-nucleotide 2'-phosphodiesterase / 3'-nucleotidase: Vch1786_I1906, cpdB; 5'/3'-nucleotidase: surE.
* Carbamate <=> Carbamoyl phosphate. ATP + Carbamate <=> ADP + Carbamoyl phosphate (R01395, EC 6.3.5.5). Catalysed by carbamoyl-phosphate synthase large subunit: carB; carbamoyl-phosphate synthase small subunit: carA.
* Glutaminyl-tRNA <=> L-Glutamine. ATP + L-Glutamine + tRNA(Gln) <=> AMP + Diphosphate + Glutaminyl-tRNA (R03652, EC 6.1.1.18). Catalysed by glutaminyl-tRNA synthetase: Vch1786_I0502.
* Phylloquinone <=> Phylloquinol. Phylloquinone + NADH + H+ <=> Phylloquinol + NAD+ (R03816, EC 1.6.5.2). Catalysed by NAD(P)H dehydrogenase (quinone): wrbA.
* 2',3'-Cyclic CMP <=> 3'-CMP. 2',3'-Cyclic CMP + H2O <=> 3'-CMP (R03929, EC 3.1.4.16). Catalysed by 2',3'-cyclic-nucleotide 2'-phosphodiesterase / 3'-nucleotidase: Vch1786_I1906, cpdB.
* 3'-CMP <=> Cytidine. 3'-CMP + H2O <=> Cytidine + Orthophosphate (R02370, EC 3.1.3.6). Catalysed by 2',3'-cyclic-nucleotide 2'-phosphodiesterase / 3'-nucleotidase: Vch1786_I1906, cpdB; 5'/3'-nucleotidase: surE.
* 3-Hydroxyisovaleryl-CoA <=> 3-Methylcrotonyl-CoA. 3-Hydroxyisovaleryl-CoA <=> 3-Methylcrotonyl-CoA + H2O (R04137, EC 4.2.1.17). Catalysed by 3-hydroxyacyl-CoA dehydrogenase / enoyl-CoA hydratase / 3-hydroxybutyryl-CoA epimerase: fadJ; 3-hydroxyacyl-CoA dehydrogenase / enoyl-CoA hydratase / 3-hydroxybutyryl-CoA epimerase / enoyl-CoA isomerase: fadB.
* 2-Aminoethylphosphonate <=> Phosphonoacetaldehyde. 2-Aminoethylphosphonate + Pyruvate <=> Phosphonoacetaldehyde + L-Alanine (R04152, EC 2.6.1.37). Catalysed by 2-aminoethylphosphonate-pyruvate transaminase: phnW (Vch1786_II0289).
* Globoside <=> alpha-D-Galactosyl-(1->4)-beta-D-galactosyl-(1->4)-beta-D-glucosyl-(1<->1)-ceramide. alpha-D-Galactosyl-(1->4)-beta-D-galactosyl-(1->4)-beta-D-glucosyl-(1<->1)-ceramide + N-Acetyl-D-galactosamine <=> Globoside + H2O (R04184, EC 3.2.1.52). Catalysed by hexosaminidase: chb-1, chb-2.
* alpha-D-Galactosyl-(1->4)-beta-D-galactosyl-(1->4)-beta-D-glucosyl-(1<->1)-ceramide <=> Lactosylceramide. alpha-D-Galactosyl-(1->4)-beta-D-galactosyl-(1->4)-beta-D-glucosyl-(1<->1)-ceramide + H2O <=> D-Galactose + Lactosylceramide (R03618, EC 3.2.1.22). Catalysed by alpha-galactosidase: Vch1786_I1190.
* (2S,3S)-3-Hydroxy-2-methylbutanoyl-CoA <=> 2-Methylacetoacetyl-CoA. (2S,3S)-3-Hydroxy-2-methylbutanoyl-CoA + NAD+ <=> 2-Methylacetoacetyl-CoA + NADH + H+ (R04203, EC 1.1.1.35). Catalysed by 3-hydroxyacyl-CoA dehydrogenase / enoyl-CoA hydratase / 3-hydroxybutyryl-CoA epimerase: fadJ; 3-hydroxyacyl-CoA dehydrogenase / enoyl-CoA hydratase / 3-hydroxybutyryl-CoA epimerase / enoyl-CoA isomerase: fadB.
* (2S,3S)-3-Hydroxy-2-methylbutanoyl-CoA <=> 2-Methylbut-2-enoyl-CoA. (2S,3S)-3-Hydroxy-2-methylbutanoyl-CoA <=> 2-Methylbut-2-enoyl-CoA + H2O (R04204, EC 4.2.1.17). Catalysed by 3-hydroxyacyl-CoA dehydrogenase / enoyl-CoA hydratase / 3-hydroxybutyryl-CoA epimerase: fadJ; 3-hydroxyacyl-CoA dehydrogenase / enoyl-CoA hydratase / 3-hydroxybutyryl-CoA epimerase / enoyl-CoA isomerase: fadB.
* N-Acetyl-D-galactosaminyl-(N-acetylneuraminyl)-D-galactosyl-D-glucosylceramide <=> GM3. N-Acetyl-D-galactosaminyl-(N-acetylneuraminyl)-D-galactosyl-D-glucosylceramide + H2O <=> GM3 + N-Acetyl-D-galactosamine (R04586, EC 3.2.1.52). Catalysed by hexosaminidase: chb-1, chb-2.
* 5-Hydroxyindoleacetaldehyde <=> 5-Hydroxyindoleacetate. 5-Hydroxyindoleacetaldehyde + NAD+ + H2O <=> 5-Hydroxyindoleacetate + H+ + NADH (R04903, EC 1.2.1.3). Catalysed by aldehyde dehydrogenase (NAD+): Vch1786_I0326.
* L-Selenocysteine <=> L-Selenocystathionine. O-Phosphorylhomoserine + L-Selenocysteine <=> L-Selenocystathionine + Orthophosphate (R04944, EC 2.5.1.48). Catalysed by cystathionine gamma-synthase: metB.
* L-Selenocystathionine <=> Selenohomocysteine. L-Selenocystathionine + H2O <=> Selenohomocysteine + Ammonia + Pyruvate (R04941, EC 4.4.1.13). Catalysed by cysteine-S-conjugate beta-lyase: metC.
* Selenohomocysteine <=> L-Selenomethionine. Selenohomocysteine + 5-Methyltetrahydropteroyltri-L-glutamate <=> L-Selenomethionine + Tetrahydropteroyltri-L-glutamate (R09365, EC 2.1.1.13, 2.1.1.14). Catalysed by 5-methyltetrahydrofolate--homocysteine methyltransferase: metH; 5-methyltetrahydropteroyltriglutamate--homocysteine methyltransferase: Vch1786_I1204.
* L-Selenomethionine <=> Selenomethionyl-tRNA(Met). ATP + L-Selenomethionine + tRNA(Met) <=> AMP + Diphosphate + Selenomethionyl-tRNA(Met) (R04773, EC 6.1.1.10). Catalysed by methionyl-tRNA synthetase: metG (Vch1786_I0539).
* L-Selenocysteine <=> L-Selenocystathionine. O-Succinyl-L-homoserine + L-Selenocysteine <=> L-Selenocystathionine + Succinate (R04946, EC 2.5.1.48). Catalysed by cystathionine gamma-synthase: metB.
* GA2 <=> Lactosylceramide. GA2 + H2O <=> Lactosylceramide + N-Acetyl-D-galactosamine (R03492, EC 3.2.1.52). Catalysed by hexosaminidase: chb-1, chb-2.
* 2',3'-Cyclic GMP <=> Guanosine 3'-phosphate. 2',3'-Cyclic GMP + H2O <=> Guanosine 3'-phosphate (R05135, EC 3.1.4.16). Catalysed by 2',3'-cyclic-nucleotide 2'-phosphodiesterase / 3'-nucleotidase: Vch1786_I1906, cpdB.
* Guanosine 3'-phosphate <=> Guanosine. Guanosine 3'-phosphate + H2O <=> Guanosine + Orthophosphate (R02148, EC 3.1.3.6). Catalysed by 2',3'-cyclic-nucleotide 2'-phosphodiesterase / 3'-nucleotidase: Vch1786_I1906, cpdB; 5'/3'-nucleotidase: surE.
* trans-3-Chloroacrylic acid <=> trans-3-Chloroallyl aldehyde. trans-3-Chloroallyl aldehyde + H2O <=> trans-3-Chloroacrylic acid + 2 H+ (R05237, EC 1.2.1.3). Catalysed by aldehyde dehydrogenase (NAD+): Vch1786_I0326.
* trans-3-Chloroallyl aldehyde <=> trans-3-Chloro-2-propene-1-ol. trans-3-Chloro-2-propene-1-ol + NAD+ <=> trans-3-Chloroallyl aldehyde + NADH + H+ (R05233, EC 1.1.1.1). Catalysed by acetaldehyde dehydrogenase / alcohol dehydrogenase: adhE.
* cis-3-Chloroacrylic acid <=> cis-3-Chloroallyl aldehyde. cis-3-Chloroallyl aldehyde + H2O <=> cis-3-Chloroacrylic acid + 2 H+ (R05238, EC 1.2.1.3). Catalysed by aldehyde dehydrogenase (NAD+): Vch1786_I0326.
* cis-3-Chloroallyl aldehyde <=> cis-3-Chloro-2-propene-1-ol. cis-3-Chloro-2-propene-1-ol + NAD+ <=> cis-3-Chloroallyl aldehyde + NADH + H+ (R05234, EC 1.1.1.1). Catalysed by acetaldehyde dehydrogenase / alcohol dehydrogenase: adhE.
* Chloroacetic acid <=> Chloroacetaldehyde. Chloroacetaldehyde + NAD+ + H2O <=> Chloroacetic acid + NADH + H+ (R05286, EC 1.2.1.3). Catalysed by aldehyde dehydrogenase (NAD+): Vch1786_I0326.
* Reduced riboflavin <=> Riboflavin. Reduced riboflavin + NADP+ <=> Riboflavin + NADPH + H+ (R05707, EC 1.5.1.41). Catalysed by NAD(P)H-flavin reductase: fre.
* L-Allothreonine <=> Glycine. L-Allothreonine <=> Glycine + Acetaldehyde (R06171, EC 4.1.2.48). Catalysed by threonine aldolase: ybjU.
* (R)-Lipoate <=> Lipoyl-AMP. ATP + (R)-Lipoate <=> Diphosphate + Lipoyl-AMP (R07770, EC 6.3.1.20). Catalysed by lipoate---protein ligase: lplA.
* Reduced riboflavin <=> Riboflavin. Reduced riboflavin + NAD+ <=> Riboflavin + NADH + H+ (R09750, EC 1.5.1.41). Catalysed by NAD(P)H-flavin reductase: fre.
* (S)-2-Aminobutanoate <=> 2-Oxobutanoate. (S)-2-Aminobutanoate + 2-Oxoglutarate <=> 2-Oxobutanoate + L-Glutamate (R10991, EC 2.6.1.42). Catalysed by branched-chain amino acid aminotransferase: ilvE.
* (S)-2-Aminobutanoate <=> gamma-L-Glutamyl-L-2-aminobutyrate. ATP + L-Glutamate + (S)-2-Aminobutanoate <=> ADP + Orthophosphate + gamma-L-Glutamyl-L-2-aminobutyrate (R10993, EC 6.3.2.2). Catalysed by glutamate---cysteine ligase: gshA.
* gamma-L-Glutamyl-L-2-aminobutyrate <=> Ophthalmate. ATP + gamma-L-Glutamyl-L-2-aminobutyrate + Glycine <=> ADP + Orthophosphate + Ophthalmate (R10994, EC 6.3.2.3). Catalysed by glutathione synthase: gshB.
* (R)-Lipoate <=> Enzyme N6-(lipoyl)lysine. ATP + (R)-Lipoate + [Lipoyl-carrier protein]-L-lysine <=> Protein N6-(lipoyl)lysine + AMP + Diphosphate (R11143, EC 6.3.1.20). Catalysed by lipoate---protein ligase: lplA.
* Oxamate <=> Oxalate. Oxamate + H2O <=> Oxalate + Ammonia (R11617, EC 3.5.1.126). Catalysed by oxamate amidohydrolase: Vch1786_II0246.
* H. pylori KDO2-lipid IVA <=> Stearoyl-KDO2-lipid IVA. Octadecanoyl-[acyl-carrier protein] + H. pylori KDO2-lipid IVA <=> Stearoyl-KDO2-lipid IVA + Acyl-carrier protein (R12193, EC 2.3.1.-). Catalysed by Kdo2-lipid IVA lauroyltransferase/acyltransferase: htrB.
* Acyl-[acyl-carrier protein] <=> Acyl phosphate. Acyl-[acyl-carrier protein] + Orthophosphate <=> Acyl phosphate + Acyl-carrier protein (R12240, EC 2.3.1.274). Catalysed by phosphate acyltransferase: plsX (Vch1786_I1516).
* (R)-Lipoate <=> Lipoylprotein. ATP + (R)-Lipoate + Glycine cleavage system H <=> Lipoylprotein + AMP + Diphosphate (R12433, EC 6.3.1.20). Catalysed by lipoate---protein ligase: lplA.
* Dihydrolipoate <=> Dihydrolipoyl-AMP. ATP + Dihydrolipoate <=> Dihydrolipoyl-AMP + Diphosphate (R12434). Catalysed by lipoate---protein ligase: lplA.
* Acyl-[acyl-carrier protein] + Malonyl-[acyl-carrier protein] <=> 3-Oxoacyl-[acyl-carrier protein] + CO2 + Acyl-carrier protein (R02768, EC 2.3.1.179, 2.3.1.41). Catalysed by 3-oxoacyl-[acyl-carrier-protein] synthase I: fabB; 3-oxoacyl-[acyl-carrier-protein] synthase II: fabF.

Other genes on the map:
* Vch1786_I0942: cb-type cytochrome c oxidase subunit I [K00404; EC 7.1.1.9]
* ccoO (Vch1786_I0941): cbb3-type cytochrome c oxidase subunit II [K00405]
* ccoP (Vch1786_I0939): cytochrome c oxidase, subunit CcoP [K00406]
* ccoQ (Vch1786_I0940): cytochrome c oxidase, subunit CcoQ [K00407]
* petA (Vch1786_I2885): ubiquinol--cytochrome c reductase, iron-sulfur subunit [K00411; EC 7.1.1.8]
* petB (Vch1786_I2886): ubiquinol--cytochrome c reductase, cytochrome b [K00412]
* petC (Vch1786_I2887): ubiquinol--cytochrome c reductase, cytochrome c1 [K00413]
* Vch1786_I1334: conserved hypothetical protein [K00424; EC 7.1.1.7]
* atpB (Vch1786_I2415): F0F1 ATP synthase subunit A [K02108]
* atpF (Vch1786_I2417): F0F1 ATP synthase subunit B [K02109]
* atpE (Vch1786_I2416): F0F1 ATP synthase subunit C [K02110]
* Vch1786_I2419: F-type H+-transporting ATPase subunit alpha [K02111; EC 7.1.2.2, 7.2.2.1]
* Vch1786_I2421: F-type H+-transporting ATPase subunit beta [K02112; EC 7.1.2.2, 7.2.2.1]
* atpH (Vch1786_I2418): F0F1 ATP synthase subunit delta [K02113]
* atpC (Vch1786_I2422): F0F1 ATP synthase subunit epsilon [K02114]
* atpG (Vch1786_I2420): F0F1 ATP synthase subunit gamma [K02115]
* nagB (Vch1786_II0712): glucosamine-6-phosphate deaminase [K02564; EC 3.5.99.6]
* rfaF (Vch1786_I2520): ADP-heptose--LPS heptosyltransferase II [K02843; EC 2.4.99.24]
* Vch1786_I2521: O-antigen ligase [K02847; EC 2.4.99.26]
* torC (Vch1786_I1193): cytochrome c-type protein TorC [K03532]
* torD (Vch1786_I1219): chaperone protein TorD [K03533]
* ftsI (Vch1786_I1898): penicillin-binding protein 3 [K03587; EC 3.4.16.4]
* ndh (Vch1786_I1381): NADH dehydrogenase [K03885; EC 1.6.5.9]
* mrcB (Vch1786_I0010): penicillin-binding protein 1B [K05365; EC 2.4.99.28, 3.4.16.4]
* Vch1786_I2130: penicillin-binding protein 1A [K05366; EC 2.4.99.28, 3.4.16.4]
* mrdA (Vch1786_I0454): penicillin-binding protein 2 [K05515; EC 3.4.16.4]
* Vch1786_I0451: D-alanyl-D-alanine carboxypeptidase (penicillin-binding protein 5/6) [K07258; EC 3.4.16.4]
* Vch1786_II0015: D-alanyl-D-alanine carboxypeptidase (penicillin-binding protein 5/6) [K07258; EC 3.4.16.4]
* dacB (Vch1786_I0040): D-alanyl-D-alanine carboxypeptidase/endopeptidase [K07259; EC 3.4.16.4, 3.4.21.-]
* yecK (Vch1786_I1443): cytochrome c-type protein YecK [K07821]

Name of this pathway: Metabolic pathways - Vibrio cholerae O1 2010EL-1786
KEGG pathway vce01100

Modules complete in this genome:
* Valine/isoleucine biosynthesis, pyruvate => valine / 2-oxobutanoate => isoleucine (M00019)
* Serine biosynthesis, glycerate-3P => serine (M00020)
* Cysteine biosynthesis, serine => cysteine (M00021)
* Shikimate pathway, phosphoenolpyruvate + erythrose-4P => chorismate (M00022)
* Tryptophan biosynthesis, chorismate => tryptophan (M00023)
* Phenylalanine biosynthesis, chorismate => phenylpyruvate => phenylalanine (M00024)
* Tyrosine biosynthesis, chorismate => HPP => tyrosine (M00025)
* Riboflavin biosynthesis, plants and bacteria, GTP => riboflavin/FMN/FAD (M00125)
* Fumarate reductase, prokaryotes (M00150)
* Histidine biosynthesis, PRPP => histidine (M00026)
* Ornithine biosynthesis, glutamate => ornithine (M00028)
* De novo purine biosynthesis, PRPP + glutamine => IMP (M00048)
* Adenine ribonucleotide biosynthesis, IMP => ADP,ATP (M00049)
* Guanine ribonucleotide biosynthesis, IMP => GDP,GTP (M00050)
* De novo pyrimidine biosynthesis, glutamine (+ PRPP) => UMP (M00051)
* Pyrimidine ribonucleotide biosynthesis, UMP => UDP/UTP,CDP/CTP (M00052)
* Cytochrome c oxidase, cbb3-type (M00156)
* Ectoine biosynthesis, aspartate => ectoine (M00033)
* Deoxyribonucleotide biosynthesis, ADP/GDP/CDP/UDP => dATP/dGTP/dCTP/dUTP (M00053)
* beta-Oxidation, acyl-CoA synthesis (M00086)
* KDO2-lipid A biosynthesis, Raetz pathway, LpxL-LpxM type (M00060)
* CMP-KDO biosynthesis, ribulose-5P => CMP-KDO (M00063)
* ADP-LDmanHep biosynthesis, sedoheptulose-7P => ADP-LDmanHep (M00064)
* C1-unit interconversion, prokaryotes (M00140)
* Cytochrome bd ubiquinol oxidase (M00153)
* Tyrosine degradation, tyrosine => homogentisate (M00044)
* Histidine degradation, histidine => N-formiminoglutamate => glutamate (M00045)
* Succinate dehydrogenase, prokaryotes (M00149)
* Citrate cycle, first carbon oxidation, oxaloacetate => 2-oxoglutarate (M00010)
* Citrate cycle, second carbon oxidation, 2-oxoglutarate => oxaloacetate (M00011)
* Glyoxylate cycle (M00012)
* Glycolysis, core module involving three-carbon compounds (M00002)
* Gluconeogenesis, oxaloacetate => fructose-6P (M00003)
* Pentose phosphate pathway (Pentose phosphate cycle) (M00004)
* PRPP biosynthesis, ribose-5P => PRPP (M00005)
* Pentose phosphate pathway, oxidative phase, glucose-6P => ribulose-5P (M00006)
* NAD biosynthesis, aspartate => quinolinate => NAD (M00115)
* Menaquinone biosynthesis, chorismate (+ polyprenyl-PP) => menaquinol (M00116)
* Ubiquinone biosynthesis, prokaryotes, chorismate (+ polyprenyl-PP) => ubiquinol (M00117)
* Glutathione biosynthesis, glutamate => glutathione (M00118)
* Pentose phosphate pathway, non-oxidative phase, fructose-6P => ribose-5P (M00007)
* Entner-Doudoroff pathway, glucose-6P => glyceraldehyde-3P + pyruvate (M00008)
* Citrate cycle (TCA cycle, Krebs cycle) (M00009)
* Proline biosynthesis, glutamate => proline (M00015)
* Lysine biosynthesis, succinyl-DAP pathway, aspartate => lysine (M00016)
* Methionine biosynthesis, aspartate => homoserine => methionine (M00017)
* Threonine biosynthesis, aspartate => homoserine => threonine (M00018)
* Coenzyme A biosynthesis, pantothenate => CoA (M00120)
* Heme biosynthesis, plants and bacteria, glutamate => heme (M00121)
* Cobalamin biosynthesis, cobyrinate a,c-diamide => cobalamin (M00122)
* Biotin biosynthesis, pimeloyl-ACP/CoA => biotin (M00123)
* Pyridoxal phosphate biosynthesis, erythrose-4P => pyridoxal-P (M00124)
* Assimilatory sulfate reduction, sulfate => H2S (M00176)
* Cytochrome bc1 complex respiratory unit (M00151)
* Ascorbate degradation, ascorbate => D-xylulose-5P (M00550)
* Glycine cleavage system (M00621)
* Galactose degradation, Leloir pathway, galactose => alpha-D-glucose-1P (M00632)
* UDP-Gal biosynthesis, Gal => UDP-Gal (M00554)
* Isoleucine biosynthesis, threonine => 2-oxobutanoate => isoleucine (M00570)
* F-type ATPase, prokaryotes and chloroplasts (M00157)
* Phosphate acetyltransferase-acetate kinase pathway, acetyl-CoA => acetate (M00579)
* Leucine biosynthesis, 2-oxoisovalerate => 2-oxoisocaproate (M00432)
* Fatty acid biosynthesis, initiation (M00082)
* Fatty acid biosynthesis, elongation (M00083)
* CAM (Crassulacean acid metabolism), dark (M00168)
* Pyruvate oxidation, pyruvate => acetyl-CoA (M00307)
* beta-Oxidation (M00087)
* Phosphatidylethanolamine (PE) biosynthesis, PA => PS => PE (M00093)
* Arginine biosynthesis, ornithine => arginine (M00844)
* Glycogen degradation, glycogen => glucose-6P (M00855)
* Glycogen biosynthesis, glucose-1P => glycogen/starch (M00854)
* Lipoic acid biosynthesis, plants and bacteria, octanoyl-ACP => dihydrolipoyl-E2/H (M00881)
* Molybdenum cofactor biosynthesis, GTP => molybdenum cofactor (M00880)
* Proline degradation, proline => glutamate (M00970)
* UDP-GlcNAc biosynthesis, prokaryotes, Fru-6P => UDP-GlcNAc (M00909)
* UDP-MurNAc biosynthesis, Fru-6P => UDP-MurNAc (M00995)
* PreQ1 biosynthesis, GTP => 7-Aminomethyl-7-deazaguanine (M00988)
* GDP-D-Rha4N biosynthesis, Fru-6P => GDP-D-Rha4N (M01006)
* UDP-QuiNAc biosynthesis, UDP-GlcNAc => UDP-QuiNAc (M01009)
* UDP-ManNAcA biosynthesis, UDP-GlcNAc => UDP-ManNAcA (M01014)
* Methylcitrate cycle (M00982)
* GDP-Man biosynthesis, Fru-6P => GDP-Man (M01000)

Related pathways:
* Glycolysis / Gluconeogenesis; Citrate cycle (TCA cycle); Pentose phosphate pathway; Pentose and glucuronate interconversions; Fructose and mannose metabolism; Galactose metabolism; Ascorbate and aldarate metabolism; Fatty acid biosynthesis; Fatty acid degradation; Ubiquinone and other terpenoid-quinone biosynthesis; Oxidative phosphorylation; Arginine biosynthesis; Purine metabolism; Pyrimidine metabolism; Alanine, aspartate and glutamate metabolism; Glycine, serine and threonine metabolism; Monobactam biosynthesis; Cysteine and methionine metabolism; Valine, leucine and isoleucine degradation; Valine, leucine and isoleucine biosynthesis; Lysine biosynthesis; Lysine degradation; Arginine and proline metabolism; Carbapenem biosynthesis; Histidine metabolism; Tyrosine metabolism; Phenylalanine metabolism; Benzoate degradation; Tryptophan metabolism; Phenylalanine, tyrosine and tryptophan biosynthesis; Novobiocin biosynthesis; beta-Alanine metabolism; Taurine and hypotaurine metabolism; Phosphonate and phosphinate metabolism; Selenocompound metabolism; Cyanoamino acid metabolism; D-Amino acid metabolism; Glutathione metabolism; Starch and sucrose metabolism; Other glycan degradation; Amino sugar and nucleotide sugar metabolism; Streptomycin biosynthesis; Lipopolysaccharide biosynthesis; O-Antigen nucleotide sugar biosynthesis; Exopolysaccharide biosynthesis; Peptidoglycan biosynthesis; Teichoic acid biosynthesis; Glycerolipid metabolism; Inositol phosphate metabolism; Glycerophospholipid metabolism; alpha-Linolenic acid metabolism; Sphingolipid metabolism; Pyruvate metabolism; Chloroalkane and chloroalkene degradation; Naphthalene degradation; Aminobenzoate degradation; Glyoxylate and dicarboxylate metabolism; Nitrotoluene degradation; Propanoate metabolism; Styrene degradation; Butanoate metabolism; C5-Branched dibasic acid metabolism; One carbon pool by folate; Methane metabolism; Carbon fixation by Calvin cycle; Other carbon fixation pathways; Thiamine metabolism; Riboflavin metabolism; Vitamin B6 metabolism; Nicotinate and nicotinamide metabolism; Pantothenate and CoA biosynthesis; Biotin metabolism; Lipoic acid metabolism; Folate biosynthesis; Porphyrin metabolism; Terpenoid backbone biosynthesis; Pinene, camphor and geraniol degradation; Nitrogen metabolism; Sulfur metabolism; Caprolactam degradation; Biosynthesis of various plant secondary metabolites; Biosynthesis of unsaturated fatty acids; Biosynthesis of siderophore group nonribosomal peptides
